A KEGG organism pathway
Organism: Yersinia pestis El Dorado (Prokaryotes > Bacteria > Enterobacteria > Yersinia)
Derived from the reference map by orthology, which does not show that the pathway is active here.

Reaction sequence 1:
1. 5-Phospho-alpha-D-ribose 1-diphosphate <=> 1-(5-Phospho-D-ribosyl)-ATP. 1-(5-Phospho-D-ribosyl)-ATP + Diphosphate <=> ATP + 5-Phospho-alpha-D-ribose 1-diphosphate (R01071, EC 2.4.2.17). Catalysed by ATP phosphoribosyltransferase: hisG (CH46_3577).
2. 1-(5-Phospho-D-ribosyl)-ATP => Phosphoribosyl-AMP. 1-(5-Phospho-D-ribosyl)-ATP + H2O <=> Phosphoribosyl-AMP + Diphosphate (R04035, EC 3.6.1.31). Catalysed by phosphoribosyl-AMP cyclohydrolase / phosphoribosyl-ATP pyrophosphohydrolase: hisE (CH46_3584).
3. Phosphoribosyl-AMP => 5-(5-Phospho-D-ribosylaminoformimino)-1-(5-phosphoribosyl)-imidazole-4-carboxamide. Phosphoribosyl-AMP + H2O <=> 5-(5-Phospho-D-ribosylaminoformimino)-1-(5-phosphoribosyl)-imidazole-4-carboxamide (R04037, EC 3.5.4.19). Catalysed by phosphoribosyl-AMP cyclohydrolase / phosphoribosyl-ATP pyrophosphohydrolase: hisE.
4. 5-(5-Phospho-D-ribosylaminoformimino)-1-(5-phosphoribosyl)-imidazole-4-carboxamide <=> N-(5'-Phospho-D-1'-ribulosylformimino)-5-amino-1-(5''-phospho-D-ribosyl)-4-imidazolecarboxamide (R04640, EC 5.3.1.16). Catalysed by phosphoribosylformimino-5-aminoimidazole carboxamide ribotide isomerase: hisA (CH46_3582).
5. N-(5'-Phospho-D-1'-ribulosylformimino)-5-amino-1-(5''-phospho-D-ribosyl)-4-imidazolecarboxamide => D-erythro-1-(Imidazol-4-yl)glycerol 3-phosphate. N-(5'-Phospho-D-1'-ribulosylformimino)-5-amino-1-(5''-phospho-D-ribosyl)-4-imidazolecarboxamide + L-Glutamine <=> D-erythro-1-(Imidazol-4-yl)glycerol 3-phosphate + 1-(5'-Phosphoribosyl)-5-amino-4-imidazolecarboxamide + L-Glutamate (R04558, EC 4.3.2.10). Catalysed by imidazole glycerol-phosphate synthase subunit HisF: hisF (CH46_3583); imidazole glycerol-phosphate synthase subunit HisH: hisH (CH46_3581).
6. D-erythro-1-(Imidazol-4-yl)glycerol 3-phosphate => 3-(Imidazol-4-yl)-2-oxopropyl phosphate. D-erythro-1-(Imidazol-4-yl)glycerol 3-phosphate <=> 3-(Imidazol-4-yl)-2-oxopropyl phosphate + H2O (R03457, EC 4.2.1.19). Catalysed by imidazoleglycerol-phosphate dehydratase / histidinol-phosphatase: hisB (CH46_3580).
7. 3-(Imidazol-4-yl)-2-oxopropyl phosphate <=> L-Histidinol phosphate. L-Histidinol phosphate + 2-Oxoglutarate <=> 3-(Imidazol-4-yl)-2-oxopropyl phosphate + L-Glutamate (R03243, EC 2.6.1.9). Catalysed by histidinol-phosphate aminotransferase: hisC (CH46_3579).
8. L-Histidinol phosphate => L-Histidinol. L-Histidinol phosphate + H2O <=> L-Histidinol + Orthophosphate (R03013, EC 3.1.3.15). Catalysed by imidazoleglycerol-phosphate dehydratase / histidinol-phosphatase: hisB.
9. L-Histidinol => L-Histidinal. L-Histidinol + NAD+ <=> L-Histidinal + NADH + H+ (R03012, EC 1.1.1.23). Catalysed by histidinol dehydrogenase: hisD (CH46_3578).
10. L-Histidinal => L-Histidine. L-Histidinal + H2O + NAD+ <=> L-Histidine + NADH + H+ (R01163, EC 1.1.1.23). Catalysed by histidinol dehydrogenase: hisD.

Reaction sequence 2:
1. L-Histidine => Urocanate. L-Histidine <=> Urocanate + Ammonia (R01168, EC 4.3.1.3). Catalysed by histidine ammonia-lyase: hutH (CH46_1038).
2. Urocanate => 4-Imidazolone-5-propanoate. 4-Imidazolone-5-propanoate <=> Urocanate + H2O (R02914, EC 4.2.1.49). Catalysed by urocanate hydratase: hutU (CH46_1037).
3. 4-Imidazolone-5-propanoate => N-Formimino-L-glutamate. 4-Imidazolone-5-propanoate + H2O <=> N-Formimino-L-glutamate (R02288, EC 3.5.2.7). Catalysed by imidazolonepropionase: hutI (CH46_3143).
4. N-Formimino-L-glutamate => N-Formyl-L-glutamate. N-Formimino-L-glutamate + H2O <=> N-Formyl-L-glutamate + Ammonia (R02286, EC 3.5.3.13). Catalysed by formimidoylglutamate deiminase: hutF (CH46_3141).
5. N-Formyl-L-glutamate => L-Glutamate. N-Formyl-L-glutamate + H2O <=> Formate + L-Glutamate (R00525, EC 3.5.1.68). Catalysed by N-formylglutamate deformylase: hutG (CH46_3144).

This pathway is Histidine metabolism - Yersinia pestis El Dorado.
KEGG pathway ypl00340
Class: Metabolism > Amino acid metabolism

Modules complete in this genome:
- Histidine biosynthesis, PRPP => histidine (M00026)
- Histidine degradation, histidine => N-formiminoglutamate => glutamate (M00045)
